One subsystem of Path2Models BMID000000140229, a genome-scale metabolic model of Corynebacterium diphtheriae (strain VA01): 24 reactions and 40 genes.
The model assigns no subsystems; reactions are grouped by the KEGG pathway of their KEGG reaction, so a group may be only a fragment of its pathway. Arrows are two-way because the pipeline did not curate directions.

1. D-fructose-1,6-bisphosphate D-glyceraldehyde-3-phosphate-lyase (glycerone-phosphate-forming), EC 4.1.2.13
   D-fructofuranose 1,6-bisphosphate(4-) <-> D-glyceraldehyde 3-phosphate + glycerone phosphate  (intracellular)
   Genes: CDVA01_1913 or MetaCyc_GHYD_1969_MONOMER

2. ATP:D-fructose-6-phosphate 1-phosphotransferase, EC 2.7.1.11
   H(+) + D-fructofuranose 1,6-bisphosphate(4-) + ADP <-> ATP + beta-D-fructofuranose 6-phosphate(2-)  (intracellular)
   Genes: CDVA01_0961 or CDVA01_0812 or MetaCyc_GHYD_987_MONOMER or MetaCyc_GHYD_1354_MONOMER

3. D-Fructose-1,6-bisphosphate 1-phosphohydrolase, EC 3.1.3.11
   H2O + D-fructofuranose 1,6-bisphosphate(4-) <-> beta-D-fructofuranose 6-phosphate(2-) + phosphate  (intracellular)
   Genes: CDVA01_0812 or CDVA01_0961 or MetaCyc_GHYD_837_MONOMER

4. (S)-malate:NAD+ oxidoreductase, EC 1.1.1.299, 1.1.1.37, 1.1.1.38
   H(+) + NADH(2-) + oxaloacetate <-> NAD(+) + (S)-malate  (intracellular)
   Genes: CDVA01_1659

5. (S)-Malate:CoA ligase (ADP-forming), EC 6.2.1.9
   CoA + ATP + (S)-malate <-> (S)-malyl-CoA + ADP + phosphate  (intracellular)

6. (3S)-3-carboxy-3-hydroxypropanoyl-CoA glyoxylate-lyase (acetyl-CoA-forming), EC 4.1.3.24
   acetyl-CoA(4-) + glyoxylate <-> (S)-malyl-CoA  (intracellular)

7. 3-Phospho-D-glycerate:NAD+ 2-oxidoreductase, EC 1.1.1.95
   H(+) + NADH(2-) + 3-phospho-hydroxypyruvate <-> 3-phospho-D-glycerate + NAD(+)  (intracellular)
   Genes: CDVA01_0977 or MetaCyc_GHYD_1003_MONOMER

8. 2-Phospho-D-glycerate 2,3-phosphomutase, EC 5.4.2.1, 5.4.2.4
   3-phospho-D-glycerate <-> 2-phospho-D-glycerate  (intracellular)
   Genes: CDVA01_0282 or CDVA01_1538 or CDVA01_1632 or CDVA01_2051 or MetaCyc_GHYD_296_MONOMER or MetaCyc_GHYD_318_MONOMER or MetaCyc_GHYD_1576_MONOMER or MetaCyc_GHYD_1673_MONOMER or MetaCyc_GHYD_2111_MONOMER

9. 2-phospho-D-glycerate hydro-lyase (phosphoenolpyruvate-forming), EC 4.2.1.11
   H2O + phosphoenolpyruvate <-> 2-phospho-D-glycerate  (intracellular)
   Genes: CDVA01_0791 or MetaCyc_GHYD_815_MONOMER

10. ATP:(R)-glycerate 2-phosphotransferase, EC 2.7.1.165, 2.7.1.31
   H(+) + 2-phospho-D-glycerate + ADP <-> D-glycerate + ATP  (intracellular)
   Genes: MetaCyc_GHYD_1461_MONOMER

11. methanol:NAD+ oxidoreductase, EC 1.1.1.244
   H(+) + NADH(2-) + formaldehyde <-> methanol + NAD(+)  (intracellular)
   Genes: CDVA01_0181

12. Methanol:oxygen oxidereductase, EC 1.1.3.13
   hydrogen peroxide + formaldehyde <-> methanol + dioxygen  (intracellular)
   Genes: CDVA01_0181

13. methanol:ferricytochrome-c oxidoreductase, EC 1.1.2.7
   2 H(+) + 2 ferrocytochrome c + formaldehyde <-> methanol + 2 ferricytochrome c  (intracellular)
   Genes: CDVA01_0181

14. 3-Phosphoserine:2-oxoglutarate aminotransferase, EC 2.6.1.52
   2-oxoglutarate + O-phospho-L-serine <-> 3-phospho-hydroxypyruvate + L-glutamate  (intracellular)
   Genes: CDVA01_0670 or MetaCyc_GHYD_692_MONOMER

15. O-phospho-L-serine phosphohydrolase, EC 3.1.3.2, 3.1.3.26, 3.1.3.3, 3.1.3.8
   H2O + O-phospho-L-serine <-> L-serine + phosphate  (intracellular)
   Genes: CDVA01_1710 or MetaCyc_GHYD_1757_MONOMER

16. 5,10-Methylenetetrahydrofolate:glycine hydroxymethyltransferase, EC 2.1.2.1
   (6R)-5,10-methylenetetrahydrofolate + H2O + glycine <-> L-serine + (6S)-5,6,7,8-tetrahydrofolate  (intracellular)
   Genes: CDVA01_0805 or MetaCyc_GHYD_830_MONOMER

17. 5,10-methylenetetrahydromethanopterin:glycine hydroxymethyltransferase, EC 2.1.2.-, 2.1.2.1
   H2O + glycine + 5,10-methylenetetrahydromethanopterin(3-) <-> L-serine + 5,6,7,8-tetrahydromethanopterin(3-)  (intracellular)
   Genes: CDVA01_0805

18. L-Serine:glyoxylate aminotransferase, EC 2.6.1.45
   L-serine + glyoxylate <-> glycine + 3-hydroxypyruvate  (intracellular)
   Genes: CDVA01_0805

19. acetyl-CoA:phosphate acetyltransferase, EC 2.3.1.8
   CoA + acetyl phosphate(2-) <-> acetyl-CoA(4-) + phosphate  (intracellular)
   Genes: CDVA01_1884 or MetaCyc_GHYD_1940_MONOMER

20. pyruvate:ferredoxin 2-oxidoreductase (CoA-acetylating), EC 1.2.7.-, 1.2.7.1
   H(+) + CO(2) + reduced ferredoxin + acetyl-CoA(4-) <-> CoA + oxidized ferredoxin + pyruvate  (intracellular)
   Genes: CDVA01_0260 or CDVA01_0273 or CDVA01_0533 or CDVA01_1547

21. ATP:pyruvate,water phosphotransferase, EC 2.7.9.2
   H2O + pyruvate + ATP <-> 2 H(+) + AMP + phosphoenolpyruvate + phosphate  (intracellular)
   Genes: CDVA01_1428

22. phosphate:oxaloacetate carboxy-lyase (adding phosphate;phosphoenolpyruvate-forming), EC 4.1.1.31
   H(+) + oxaloacetate + phosphate <-> CO(2) + H2O + phosphoenolpyruvate  (intracellular)
   Genes: CDVA01_0995 or CDVA01_1989

23. ATP:acetate phosphotransferase, EC 2.7.2.1, 2.7.2.15
   acetyl phosphate(2-) + ADP <-> acetate + ATP  (intracellular)
   Genes: CDVA01_1883 or MetaCyc_GHYD_1939_MONOMER

24. S-(hydroxymethyl)glutathione synthase, EC 4.4.1.22
   formaldehyde + glutathione <-> S-(hydroxymethyl)glutathione(1-)  (intracellular)

Subsystem: Methane metabolism